Pathway: Glyoxylate and dicarboxylate metabolism - Paenibacillus polymyxa SC2
KEGG pathway ppm00630
Organism: Paenibacillus polymyxa SC2 (Prokaryotes > Bacteria > Bacilli > Paenibacillus)
Projected from a reference pathway through KEGG orthologs, so not all of it need apply to this organism.
Class: Metabolism > Carbohydrate metabolism

## Glyoxylate cycle (module M00012, partly present)
Step 1: Acetyl-CoA + Oxaloacetate <=> Citrate. Citrate + CoA <=> Acetyl-CoA + H2O + Oxaloacetate (R00351, EC 2.3.3.5). Catalysed by 2-methylcitrate synthase: citZ (PPSC2_08300).
Step 2: Citrate <=> cis-Aconitate. Citrate <=> cis-Aconitate + H2O (R01325, EC 4.2.1.3). Catalysed by aconitate hydratase A / 2-methylisocitrate dehydratase: acnA (PPSC2_03995).
Step 3: cis-Aconitate <=> Isocitrate. Isocitrate <=> cis-Aconitate + H2O (R01900, EC 4.2.1.3). Catalysed by aconitate hydratase A / 2-methylisocitrate dehydratase: acnA.
Step 4: Isocitrate => Glyoxylate. Reaction R00479. No gene is listed for this step.
Step 5: Acetyl-CoA + Glyoxylate => (S)-Malate. Reaction R00472 or R00473 then R10612. No gene is listed for this step.
Step 6: (S)-Malate <=> Oxaloacetate. (S)-Malate + NAD+ <=> Oxaloacetate + NADH + H+ (R00342, EC 1.1.1.37). Catalysed by malate dehydrogenase: mdh (PPSC2_08310).

## Further reactions
- Acetyl-CoA => Acetoacetyl-CoA. 2 Acetyl-CoA <=> CoA + Acetoacetyl-CoA (R00238, EC 2.3.1.9). Catalysed by acetyl-CoA C-acetyltransferase: atoB (PPSC2_06060).
- 2-Phosphoglycolate => Glycolate. 2-Phosphoglycolate + H2O <=> Glycolate + Orthophosphate (R01334, EC 3.1.3.18). Catalysed by phosphoglycolate phosphatase: gph1 (PPSC2_08165), gph3 (PPSC2_18935).
- Hydrogen peroxide => Oxygen. 2 Hydrogen peroxide <=> Oxygen + 2 H2O (R00009, EC 1.11.1.6). Catalysed by catalase: katA (PPSC2_13045).
- Glyoxylate + L-Glutamate => 2-Oxoglutarate + Glycine. Glycine + 2-Oxoglutarate <=> Glyoxylate + L-Glutamate (R00372, EC 2.6.1.-). Catalysed by 2-aminoadipate transaminase: avtA (PPSC2_07360), PPSC2_16785.
- Glyoxylate => Glycine. L-Alanine + Glyoxylate <=> Pyruvate + Glycine (R00369, EC 2.6.1.-). Catalysed by 2-aminoadipate transaminase: avtA, PPSC2_16785.
- Glycine => L-Serine. 5,10-Methylenetetrahydrofolate + Glycine + H2O <=> Tetrahydrofolate + L-Serine (R00945, EC 2.1.2.1). Catalysed by glycine hydroxymethyltransferase: glyA (PPSC2_23315).
- Glycine => Ammonia. Glycine + Tetrahydrofolate + NAD+ <=> 5,10-Methylenetetrahydrofolate + Ammonia + CO2 + NADH + H+ (R01221, EC 1.4.1.27). Catalysed by glycine cleavage system P protein (glycine dehydrogenase) subunit 1: yqhJ (PPSC2_18860); glycine cleavage system P protein (glycine dehydrogenase) subunit 2: yqhK (PPSC2_18865); dihydrolipoyl dehydrogenase: lpdA (PPSC2_03400), pdhD (PPSC2_13530), lpdV (PPSC2_14975); glycine cleavage system T protein (aminomethyltransferase): gcvT (PPSC2_18855); glycine cleavage system H protein: gcvH (PPSC2_18850).
- Oxalate => Formate. Oxalate <=> Formate + CO2 (R00522, EC 4.1.1.2). Catalysed by oxalate decarboxylase: oxdC (PPSC2_11570).
- Formate <=> CO2. Formate + NAD+ <=> H+ + CO2 + NADH (R00519, EC 1.17.1.9). Catalysed by formate dehydrogenase major subunit: yjgC (PPSC2_17380).
- L-Glutamate => L-Glutamine. ATP + L-Glutamate + Ammonia <=> ADP + Orthophosphate + L-Glutamine (R00253, EC 6.3.1.2). Catalysed by glutamine synthetase: glnA1 (PPSC2_07325), glnA3 (PPSC2_13920).
- D-Glycerate => 2-Phospho-D-glycerate. D-Glycerate + ATP <=> 2-Phospho-D-glycerate + ADP (R08572, EC 2.7.1.165). Catalysed by glycerate 2-kinase: glxK (PPSC2_25055).
- Acetate => Acetyl-CoA. ATP + Acetate + CoA <=> AMP + Diphosphate + Acetyl-CoA (R00235, EC 6.2.1.1). Catalysed by acetyl-CoA synthetase: acsA1 (PPSC2_11910), acsA3 (PPSC2_15605).
- 4-Hydroxy-2-oxoglutarate <=> Pyruvate + Glyoxylate (R00470, EC 4.1.3.42). Catalysed by 2-dehydro-3-deoxyphosphogluconate aldolase / (4S)-4-hydroxy-2-oxoglutarate aldolase: kdgA (PPSC2_24100).
- N-Formylderivatives => Formate. 10-Formyltetrahydrofolate + H2O <=> Formate + Tetrahydrofolate (R00944, EC 3.5.1.10). Catalysed by formyltetrahydrofolate deformylase: purU (PPSC2_06550).

## Modules complete in this genome
- Glycine cleavage system (M00621)
